ecHuman-isozyme (HanhanXioyoge/ECOMAP): Reactions with no subsystem (part 47 of 103)
Organism: Homo sapiens
23914 reactions and 2328 genes.

11220. MAR08654, EC 6.3.4.16
   2 ATP + HCO3- + NH3 → 2 ADP + carbamoyl-phosphate + H+ + Pi  (mitochondria)
   Genes: CPS1

11221. (reversible), EC 6.4.1.4
   2-methylglutaconyl-CoA + H2O → 2-methylglutaconic acid + CoA + H+  (mitochondria)
   Genes: MCCC1 and MCCC2

11222. MAR06927, EC 6.4.1.4
   2-methylglutaconic acid + CoA + H+ → 2-methylglutaconyl-CoA + H2O  (mitochondria)
   Genes: MCCC1 and MCCC2

11223. 5,6,7,8-tetrahydrofolate:NADP+ oxidoreductase (reversible), EC 1.5.1.3
   NADP+ + THF → dihydrofolate + H+ + NADPH  (mitochondria)
   Genes: DHFR2

11224. 5,6,7,8-tetrahydrofolate:NADP+ oxidoreductase, EC 1.5.1.3
   dihydrofolate + H+ + NADPH → NADP+ + THF  (mitochondria)
   Genes: DHFR2

11225. 5,6,7,8-tetrahydrofolate:NADP+ oxidoreductase (reversible), EC 1.5.1.3
   NADP+ + THF → dihydrofolate + H+ + NADPH  (mitochondria)
   Genes: DHFR

11226. 5,6,7,8-tetrahydrofolate:NADP+ oxidoreductase, EC 1.5.1.3
   dihydrofolate + H+ + NADPH → NADP+ + THF  (mitochondria)
   Genes: DHFR

11227. Formate:tetrahydrofolate ligase (ADP-forming), EC 3.5.4.9, 6.3.4.3
   ATP + formate + THF → 10-formyl-THF + ADP + Pi  (mitochondria)
   Genes: MTHFD2

11228. Formate:tetrahydrofolate ligase (ADP-forming), EC 3.5.4.9, 6.3.4.3
   ATP + formate + THF → 10-formyl-THF + ADP + Pi  (mitochondria)
   Genes: MTHFD1L

11229. Formate:tetrahydrofolate ligase (ADP-forming), EC 3.5.4.9, 6.3.4.3
   ATP + formate + THF → 10-formyl-THF + ADP + Pi  (mitochondria)
   Genes: MTHFD2L

11230. MAR08432, EC 1.5.8.3
   FAD + sarcosine + THF → 5,10-methylene-THF + FADH2 + glycine  (mitochondria)
   Genes: SARDH

11231. MAR04657_EXP_1, EC 2.3.1.37
   2-amino-3-oxoadipate + H+ → 5-aminolevulinate + CO2  (mitochondria)
   Genes: ALAS1

11232. MAR04657_EXP_2, EC 2.3.1.37
   2-amino-3-oxoadipate + H+ → 5-aminolevulinate + CO2  (mitochondria)
   Genes: ALAS2

11233. MAR04657_EXP_3, EC 2.3.1.37
   2-amino-3-oxoadipate + H+ → 5-aminolevulinate + CO2  (mitochondria)
   Genes: CPNE7

11234. (reversible), EC 1.3.8.5, 1.3.8.1, 1.3.99.12
   FAD + isobutyryl-CoA → FADH2 + methacrylyl-CoA  (mitochondria)
   Genes: ACADS

11235. MAR03752_EXP_1, EC 1.3.8.5, 1.3.8.1, 1.3.99.12
   FADH2 + methacrylyl-CoA → FAD + isobutyryl-CoA  (mitochondria)
   Genes: ACADS

11236. (reversible), EC 1.3.8.5, 1.3.8.1, 1.3.99.12
   FAD + isobutyryl-CoA → FADH2 + methacrylyl-CoA  (mitochondria)
   Genes: ACADSB

11237. MAR03752_EXP_2, EC 1.3.8.5, 1.3.8.1, 1.3.99.12
   FADH2 + methacrylyl-CoA → FAD + isobutyryl-CoA  (mitochondria)
   Genes: ACADSB

11238. (S)-3-Hydroxyisobutyryl-CoA hydro-lyase, EC 4.2.1.17
   H2O + methacrylyl-CoA → 3-hydroxyisobutyryl-CoA  (mitochondria)
   Genes: ECHS1

11239. 3-Hydroxy-2-methylpropanoyl-CoA hydrolase, EC 3.1.2.4
   3-hydroxyisobutyryl-CoA + H2O → 3-hydroxyisobutyrate + CoA + H+  (mitochondria)
   Genes: HIBCH

11240. 3-Hydroxy-2-methylpropanoate:NAD+ oxidoreductase, EC 1.1.1.31, 1.1.1.35
   3-hydroxyisobutyrate + NAD+ → 2-methyl-3-oxopropanoate + H+ + NADH  (mitochondria)
   Genes: HSD17B10

11241. 3-Hydroxy-2-methylpropanoate:NAD+ oxidoreductase, EC 1.1.1.31, 1.1.1.35
   3-hydroxyisobutyrate + NAD+ → 2-methyl-3-oxopropanoate + H+ + NADH  (mitochondria)
   Genes: HIBADH

11242. 3-Hydroxy-2-methylpropanoate:NAD+ oxidoreductase, EC 1.1.1.31, 1.1.1.35
   3-hydroxyisobutyrate + NAD+ → 2-methyl-3-oxopropanoate + H+ + NADH  (mitochondria)
   Genes: HADH

11243. Formation of 2-Methyl-3-Oxo-Valerate
   H2O + 2-Methyl-3-Oxo-Valeryl Coenzyme A → CoA + H+ + 2-Methyl-3-Oxo-Valerate  (mitochondria)

11244. (2S,3S)-3-hydroxy-2-methylbutanoyl-CoA:NAD+ oxidoreductase (reversible), EC 1.1.1.178, 1.1.1.35
   2-methylacetoacetyl-CoA + H+ + NADH → (S)-3-hydroxy-2-methylbutyryl-CoA + NAD+  (mitochondria)
   Genes: HSD17B10

11245. (2S,3S)-3-hydroxy-2-methylbutanoyl-CoA:NAD+ oxidoreductase, EC 1.1.1.178, 1.1.1.35
   (S)-3-hydroxy-2-methylbutyryl-CoA + NAD+ → 2-methylacetoacetyl-CoA + H+ + NADH  (mitochondria)
   Genes: HADH

11246. (2S,3S)-3-hydroxy-2-methylbutanoyl-CoA:NAD+ oxidoreductase (reversible), EC 1.1.1.178, 1.1.1.35
   2-methylacetoacetyl-CoA + H+ + NADH → (S)-3-hydroxy-2-methylbutyryl-CoA + NAD+  (mitochondria)
   Genes: HADH

11247. Formation of 2-Methyl-3-Hydroxy-Butyrate
   (S)-3-hydroxy-2-methylbutyryl-CoA + H2O → CoA + H+ + 2-Methyl-3-Hydroxy-Butyrate  (mitochondria)

11248. 3-hydroxypropionyl-CoA:NADP+ oxidoreductase, EC 1.1.1.-
   3-hydroxypropionyl-CoA + NADP+ → H+ + NADPH + 3-oxopropionyl-CoA  (mitochondria)
   Genes: HSD17B14

11249. 3-oxopropionyl-CoA:NAD+ oxidoreductase (reversible)
   H2O + NADP+ + 3-oxopropionyl-CoA → 2 H+ + malonyl-CoA + NADPH  (mitochondria)

11250. Malonyl Coenzyme A-Acp Transacylase, Mitochondrial, EC 2.3.1.39
   [ACP] + malonyl-CoA → CoA + malonyl-[ACP]  (mitochondria)
   Genes: MCAT

11251. Malonyl Coenzyme A-Acp Transacylase, Mitochondrial (reversible), EC 2.3.1.39
   CoA + malonyl-[ACP] → [ACP] + malonyl-CoA  (mitochondria)
   Genes: MCAT

11252. malonyl-CoA carboxy-lyase (acetyl-CoA-forming), EC 4.1.1.9
   H+ + malonyl-CoA → acetyl-CoA + CO2  (mitochondria)
   Genes: MLYCD

11253. 3-oxopropionyl-CoA:NAD+ oxidoreductase
   2 H+ + malonyl-CoA + NADPH → H2O + NADP+ + 3-oxopropionyl-CoA  (mitochondria)

11254. 3-hydroxypropionyl-CoA:NADP+ oxidoreductase (reversible), EC 1.1.1.-
   H+ + NADPH + 3-oxopropionyl-CoA → 3-hydroxypropionyl-CoA + NADP+  (mitochondria)
   Genes: HSD17B14

11255. 3-hydroxypropionyl-CoA:NADP+ oxidoreductase, EC 1.1.1.-
   3-hydroxypropionyl-CoA + NADP+ → H+ + NADPH + 3-oxopropionyl-CoA  (mitochondria)
   Genes: RDH13

11256. 3-hydroxypropionyl-CoA:NADP+ oxidoreductase (reversible), EC 1.1.1.-
   H+ + NADPH + 3-oxopropionyl-CoA → 3-hydroxypropionyl-CoA + NADP+  (mitochondria)
   Genes: RDH13

11257. 3-hydroxypropionyl-CoA:NADP+ oxidoreductase, EC 1.1.1.-
   3-hydroxypropionyl-CoA + NADP+ → H+ + NADPH + 3-oxopropionyl-CoA  (mitochondria)
   Genes: BDH2

11258. 3-hydroxypropionyl-CoA:NADP+ oxidoreductase (reversible), EC 1.1.1.-
   H+ + NADPH + 3-oxopropionyl-CoA → 3-hydroxypropionyl-CoA + NADP+  (mitochondria)
   Genes: BDH2

11259. 3-hydroxypropionyl-CoA:NADP+ oxidoreductase, EC 1.1.1.-
   3-hydroxypropionyl-CoA + NADP+ → H+ + NADPH + 3-oxopropionyl-CoA  (mitochondria)
   Genes: HSD11B1L

11260. 3-hydroxypropionyl-CoA:NADP+ oxidoreductase (reversible), EC 1.1.1.-
   H+ + NADPH + 3-oxopropionyl-CoA → 3-hydroxypropionyl-CoA + NADP+  (mitochondria)
   Genes: HSD11B1L

11261. 3-hydroxypropionyl-CoA:NADP+ oxidoreductase, EC 1.1.1.-
   3-hydroxypropionyl-CoA + NADP+ → H+ + NADPH + 3-oxopropionyl-CoA  (mitochondria)
   Genes: SDR9C7

11262. 3-hydroxypropionyl-CoA:NADP+ oxidoreductase (reversible), EC 1.1.1.-
   H+ + NADPH + 3-oxopropionyl-CoA → 3-hydroxypropionyl-CoA + NADP+  (mitochondria)
   Genes: SDR9C7

11263. 3-hydroxypropionyl-CoA:NADP+ oxidoreductase, EC 1.1.1.-
   3-hydroxypropionyl-CoA + NADP+ → H+ + NADPH + 3-oxopropionyl-CoA  (mitochondria)
   Genes: SDR16C5

11264. 3-hydroxypropionyl-CoA:NADP+ oxidoreductase (reversible), EC 1.1.1.-
   H+ + NADPH + 3-oxopropionyl-CoA → 3-hydroxypropionyl-CoA + NADP+  (mitochondria)
   Genes: SDR16C5

11265. 3-hydroxypropionyl-CoA:NADP+ oxidoreductase, EC 1.1.1.-
   3-hydroxypropionyl-CoA + NADP+ → H+ + NADPH + 3-oxopropionyl-CoA  (mitochondria)
   Genes: HSD11B2

11266. 3-hydroxypropionyl-CoA:NADP+ oxidoreductase (reversible), EC 1.1.1.-
   H+ + NADPH + 3-oxopropionyl-CoA → 3-hydroxypropionyl-CoA + NADP+  (mitochondria)
   Genes: HSD11B2

11267. 3-hydroxypropionyl-CoA:NADP+ oxidoreductase, EC 1.1.1.-
   3-hydroxypropionyl-CoA + NADP+ → H+ + NADPH + 3-oxopropionyl-CoA  (mitochondria)
   Genes: SDR42E2

11268. 3-hydroxypropionyl-CoA:NADP+ oxidoreductase (reversible), EC 1.1.1.-
   H+ + NADPH + 3-oxopropionyl-CoA → 3-hydroxypropionyl-CoA + NADP+  (mitochondria)
   Genes: SDR42E2

11269. 3-hydroxypropionyl-CoA:NADP+ oxidoreductase, EC 1.1.1.-
   3-hydroxypropionyl-CoA + NADP+ → H+ + NADPH + 3-oxopropionyl-CoA  (mitochondria)
   Genes: SDR42E1

11270. 3-hydroxypropionyl-CoA:NADP+ oxidoreductase (reversible), EC 1.1.1.-
   H+ + NADPH + 3-oxopropionyl-CoA → 3-hydroxypropionyl-CoA + NADP+  (mitochondria)
   Genes: SDR42E1

11271. 3-hydroxypropionyl-CoA:NADP+ oxidoreductase, EC 1.1.1.-
   3-hydroxypropionyl-CoA + NADP+ → H+ + NADPH + 3-oxopropionyl-CoA  (mitochondria)
   Genes: WWOX

11272. 3-hydroxypropionyl-CoA:NADP+ oxidoreductase (reversible), EC 1.1.1.-
   H+ + NADPH + 3-oxopropionyl-CoA → 3-hydroxypropionyl-CoA + NADP+  (mitochondria)
   Genes: WWOX

11273. 3-hydroxypropionyl-CoA:NADP+ oxidoreductase, EC 1.1.1.-
   3-hydroxypropionyl-CoA + NADP+ → H+ + NADPH + 3-oxopropionyl-CoA  (mitochondria)
   Genes: AKR1C1

11274. 3-hydroxypropionyl-CoA:NADP+ oxidoreductase (reversible), EC 1.1.1.-
   H+ + NADPH + 3-oxopropionyl-CoA → 3-hydroxypropionyl-CoA + NADP+  (mitochondria)
   Genes: AKR1C1

11275. 3-hydroxypropionyl-CoA:NADP+ oxidoreductase, EC 1.1.1.-
   3-hydroxypropionyl-CoA + NADP+ → H+ + NADPH + 3-oxopropionyl-CoA  (mitochondria)
   Genes: HSD3B7

11276. 3-hydroxypropionyl-CoA:NADP+ oxidoreductase (reversible), EC 1.1.1.-
   H+ + NADPH + 3-oxopropionyl-CoA → 3-hydroxypropionyl-CoA + NADP+  (mitochondria)
   Genes: HSD3B7

11277. 3-hydroxypropionyl-CoA:NADP+ oxidoreductase, EC 1.1.1.-
   3-hydroxypropionyl-CoA + NADP+ → H+ + NADPH + 3-oxopropionyl-CoA  (mitochondria)
   Genes: ADH5

11278. 3-hydroxypropionyl-CoA:NADP+ oxidoreductase (reversible), EC 1.1.1.-
   H+ + NADPH + 3-oxopropionyl-CoA → 3-hydroxypropionyl-CoA + NADP+  (mitochondria)
   Genes: ADH5

11279. 3-hydroxypropionyl-CoA:NADP+ oxidoreductase, EC 1.1.1.-
   3-hydroxypropionyl-CoA + NADP+ → H+ + NADPH + 3-oxopropionyl-CoA  (mitochondria)
   Genes: AKR1B10

11280. 3-hydroxypropionyl-CoA:NADP+ oxidoreductase (reversible), EC 1.1.1.-
   H+ + NADPH + 3-oxopropionyl-CoA → 3-hydroxypropionyl-CoA + NADP+  (mitochondria)
   Genes: AKR1B10

11281. 3-hydroxypropionyl-CoA:NADP+ oxidoreductase, EC 1.1.1.-
   3-hydroxypropionyl-CoA + NADP+ → H+ + NADPH + 3-oxopropionyl-CoA  (mitochondria)
   Genes: HSD17B11

11282. 3-hydroxypropionyl-CoA:NADP+ oxidoreductase (reversible), EC 1.1.1.-
   H+ + NADPH + 3-oxopropionyl-CoA → 3-hydroxypropionyl-CoA + NADP+  (mitochondria)
   Genes: HSD17B11

11283. 3-hydroxypropionyl-CoA:NADP+ oxidoreductase, EC 1.1.1.-
   3-hydroxypropionyl-CoA + NADP+ → H+ + NADPH + 3-oxopropionyl-CoA  (mitochondria)
   Genes: AKR1C4

11284. 3-hydroxypropionyl-CoA:NADP+ oxidoreductase (reversible), EC 1.1.1.-
   H+ + NADPH + 3-oxopropionyl-CoA → 3-hydroxypropionyl-CoA + NADP+  (mitochondria)
   Genes: AKR1C4

11285. 3-hydroxypropionyl-CoA:NADP+ oxidoreductase, EC 1.1.1.-
   3-hydroxypropionyl-CoA + NADP+ → H+ + NADPH + 3-oxopropionyl-CoA  (mitochondria)
   Genes: HSD17B8

11286. 3-hydroxypropionyl-CoA:NADP+ oxidoreductase (reversible), EC 1.1.1.-
   H+ + NADPH + 3-oxopropionyl-CoA → 3-hydroxypropionyl-CoA + NADP+  (mitochondria)
   Genes: HSD17B8

11287. 3-hydroxypropionyl-CoA:NADP+ oxidoreductase, EC 1.1.1.-
   3-hydroxypropionyl-CoA + NADP+ → H+ + NADPH + 3-oxopropionyl-CoA  (mitochondria)
   Genes: AKR1B15

11288. 3-hydroxypropionyl-CoA:NADP+ oxidoreductase (reversible), EC 1.1.1.-
   H+ + NADPH + 3-oxopropionyl-CoA → 3-hydroxypropionyl-CoA + NADP+  (mitochondria)
   Genes: AKR1B15

11289. 3-hydroxypropionyl-CoA:NADP+ oxidoreductase, EC 1.1.1.-
   3-hydroxypropionyl-CoA + NADP+ → H+ + NADPH + 3-oxopropionyl-CoA  (mitochondria)
   Genes: RDH14

11290. 3-hydroxypropionyl-CoA:NADP+ oxidoreductase (reversible), EC 1.1.1.-
   H+ + NADPH + 3-oxopropionyl-CoA → 3-hydroxypropionyl-CoA + NADP+  (mitochondria)
   Genes: RDH14

11291. 3-hydroxypropionyl-CoA:NADP+ oxidoreductase, EC 1.1.1.-
   3-hydroxypropionyl-CoA + NADP+ → H+ + NADPH + 3-oxopropionyl-CoA  (mitochondria)
   Genes: DHRS2

11292. 3-hydroxypropionyl-CoA:NADP+ oxidoreductase (reversible), EC 1.1.1.-
   H+ + NADPH + 3-oxopropionyl-CoA → 3-hydroxypropionyl-CoA + NADP+  (mitochondria)
   Genes: DHRS2

11293. 3-hydroxypropionyl-CoA:NADP+ oxidoreductase, EC 1.1.1.-
   3-hydroxypropionyl-CoA + NADP+ → H+ + NADPH + 3-oxopropionyl-CoA  (mitochondria)
   Genes: HTATIP2

11294. 3-hydroxypropionyl-CoA:NADP+ oxidoreductase (reversible), EC 1.1.1.-
   H+ + NADPH + 3-oxopropionyl-CoA → 3-hydroxypropionyl-CoA + NADP+  (mitochondria)
   Genes: HTATIP2

11295. 3-hydroxypropionyl-CoA:NADP+ oxidoreductase, EC 1.1.1.-
   3-hydroxypropionyl-CoA + NADP+ → H+ + NADPH + 3-oxopropionyl-CoA  (mitochondria)
   Genes: RDH10

11296. 3-hydroxypropionyl-CoA:NADP+ oxidoreductase (reversible), EC 1.1.1.-
   H+ + NADPH + 3-oxopropionyl-CoA → 3-hydroxypropionyl-CoA + NADP+  (mitochondria)
   Genes: RDH10

11297. 3-hydroxypropionyl-CoA:NADP+ oxidoreductase, EC 1.1.1.-
   3-hydroxypropionyl-CoA + NADP+ → H+ + NADPH + 3-oxopropionyl-CoA  (mitochondria)
   Genes: MDH1B

11298. 3-hydroxypropionyl-CoA:NADP+ oxidoreductase (reversible), EC 1.1.1.-
   H+ + NADPH + 3-oxopropionyl-CoA → 3-hydroxypropionyl-CoA + NADP+  (mitochondria)
   Genes: MDH1B

11299. 3-hydroxypropionyl-CoA:NADP+ oxidoreductase, EC 1.1.1.-
   3-hydroxypropionyl-CoA + NADP+ → H+ + NADPH + 3-oxopropionyl-CoA  (mitochondria)
   Genes: RDH12

11300. 3-hydroxypropionyl-CoA:NADP+ oxidoreductase (reversible), EC 1.1.1.-
   H+ + NADPH + 3-oxopropionyl-CoA → 3-hydroxypropionyl-CoA + NADP+  (mitochondria)
   Genes: RDH12

11301. 3-hydroxypropionyl-CoA:NADP+ oxidoreductase, EC 1.1.1.-
   3-hydroxypropionyl-CoA + NADP+ → H+ + NADPH + 3-oxopropionyl-CoA  (mitochondria)
   Genes: CBR4

11302. 3-hydroxypropionyl-CoA:NADP+ oxidoreductase (reversible), EC 1.1.1.-
   H+ + NADPH + 3-oxopropionyl-CoA → 3-hydroxypropionyl-CoA + NADP+  (mitochondria)
   Genes: CBR4

11303. 3-hydroxypropionyl-CoA:NADP+ oxidoreductase, EC 1.1.1.-
   3-hydroxypropionyl-CoA + NADP+ → H+ + NADPH + 3-oxopropionyl-CoA  (mitochondria)
   Genes: CTBP1

11304. 3-hydroxypropionyl-CoA:NADP+ oxidoreductase (reversible), EC 1.1.1.-
   H+ + NADPH + 3-oxopropionyl-CoA → 3-hydroxypropionyl-CoA + NADP+  (mitochondria)
   Genes: CTBP1

11305. (reversible), EC 2.3.1.7
   heptadecanoyl-CoA + L-carnitine → CoA + heptadecanoylcarnitine  (mitochondria)
   Genes: CPT2

11306. MAR02646_EXP_2, EC 2.3.1.7
   CoA + heptadecanoylcarnitine → heptadecanoyl-CoA + L-carnitine  (mitochondria)
   Genes: CPT2

11307. MAR03178_EXP_1, EC 1.3.8.7, 1.3.8.8, 1.3.8.9, 1.3.99.-
   FAD + heptadecanoyl-CoA → (2E)-heptadecenoyl-CoA + FADH2  (mitochondria)
   Genes: ACADVL

11308. MAR03179, EC 4.2.1.17
   (2E)-heptadecenoyl-CoA + H2O → 3-hydroxyheptadecanoyl-CoA  (mitochondria)
   Genes: HADHA

11309. MAR03180, EC 1.1.1.35, 1.1.1.211
   3-hydroxyheptadecanoyl-CoA + NAD+ → 3-oxoheptadecanoyl-CoA + H+ + NADH  (mitochondria)
   Genes: HSD17B10 and HADHA and HADH

11310. MAR03181, EC 2.3.1.16, 1.1.1.211
   3-oxoheptadecanoyl-CoA + CoA → acetyl-CoA + pentadecanoyl-CoA  (mitochondria)
   Genes: HADHA and HADHB and ACAA2

11311. Beta Oxidation of Long Chain Fatty Acid (Odd Chain), EC 1.3.99.3
   6 CoA + 6 FAD + 6 H2O + 6 NAD+ + pentadecanoyl-CoA → 6 acetyl-CoA + 6 FADH2 + 6 H+ + 6 NADH + propanoyl-CoA  (mitochondria)
   Genes: ACADM

11312. Beta Oxidation of Long Chain Fatty Acid (Odd Chain), EC 1.3.99.3
   6 CoA + 6 FAD + 6 H2O + 6 NAD+ + pentadecanoyl-CoA → 6 acetyl-CoA + 6 FADH2 + 6 H+ + 6 NADH + propanoyl-CoA  (mitochondria)
   Genes: ACADS

11313. MAR03182_EXP_1, EC 1.3.8.7, 1.3.8.8, 1.3.8.9, 1.3.99.-
   FAD + pentadecanoyl-CoA → (2E)-pentadecenoyl-CoA + FADH2  (mitochondria)
   Genes: ACADVL

11314. MAR03183, EC 4.2.1.17
   (2E)-pentadecenoyl-CoA + H2O → 3-hydroxypentadecanoyl-CoA  (mitochondria)
   Genes: HADHA

11315. MAR03184, EC 1.1.1.35, 1.1.1.211
   3-hydroxypentadecanoyl-CoA + NAD+ → 3-oxopentadecanoyl-CoA + H+ + NADH  (mitochondria)
   Genes: HSD17B10 and HADHA and HADH

11316. MAR03185, EC 2.3.1.16, 1.1.1.211
   3-oxopentadecanoyl-CoA + CoA → acetyl-CoA + tridecanoyl-CoA  (mitochondria)
   Genes: HADHA and HADHB and ACAA2

11317. MAR03186_EXP_1, EC 1.3.8.7, 1.3.8.8, 1.3.8.9, 1.3.99.-
   FAD + tridecanoyl-CoA → (2E)-tridecenoyl-CoA + FADH2  (mitochondria)
   Genes: ACADVL

11318. MAR03187, EC 4.2.1.17
   (2E)-tridecenoyl-CoA + H2O → 3-hydroxytridecanoyl-CoA  (mitochondria)
   Genes: HADHA

11319. MAR03188, EC 1.1.1.35, 1.1.1.211
   3-hydroxytridecanoyl-CoA + NAD+ → 3-oxotridecanoyl-CoA + H+ + NADH  (mitochondria)
   Genes: HSD17B10 and HADHA and HADH

11320. MAR03189, EC 2.3.1.16, 1.1.1.211
   3-oxotridecanoyl-CoA + CoA → acetyl-CoA + undecanoyl-CoA  (mitochondria)
   Genes: HADHA and HADHB and ACAA2

11321. MAR03190_EXP_1, EC 1.3.8.7, 1.3.99.-
   FAD + undecanoyl-CoA → (2E)-undecenoyl-CoA + FADH2  (mitochondria)
   Genes: ACADM

11322. MAR03191_EXP_1, EC 4.2.1.17
   (2E)-undecenoyl-CoA + H2O → 3-hydroxyundecanoyl-CoA  (mitochondria)
   Genes: HADHA

11323. MAR03192, EC 1.1.1.35, 1.1.1.211
   3-hydroxyundecanoyl-CoA + NAD+ → 3-oxoundecanoyl-CoA + H+ + NADH  (mitochondria)
   Genes: HSD17B10 and HADHA and HADH

11324. MAR03193, EC 2.3.1.16, 1.1.1.211
   3-oxoundecanoyl-CoA + CoA → acetyl-CoA + nonanoyl-CoA  (mitochondria)
   Genes: HADHA and HADHB and ACAA2

11325. MAR03194_EXP_1, EC 1.3.8.7, 1.3.99.-
   FAD + nonanoyl-CoA → (2E)-nonenoyl-CoA + FADH2  (mitochondria)
   Genes: ACADM

11326. MAR03195_EXP_1, EC 4.2.1.17
   (2E)-nonenoyl-CoA + H2O → 3-hydroxynonanoyl-CoA  (mitochondria)
   Genes: HADHA

11327. MAR03196, EC 1.1.1.35, 1.1.1.211
   3-hydroxynonanoyl-CoA + NAD+ → 3-oxononanoyl-CoA + H+ + NADH  (mitochondria)
   Genes: HSD17B10 and HADHA and HADH

11328. MAR03197, EC 2.3.1.16, 1.1.1.211
   3-oxononanoyl-CoA + CoA → acetyl-CoA + heptanoyl-CoA  (mitochondria)
   Genes: HADHA and HADHB and ACAA2

11329. MAR03198_EXP_1, EC 1.3.8.7, 1.3.99.-
   FAD + heptanoyl-CoA → (2E)-heptenoyl-CoA + FADH2  (mitochondria)
   Genes: ACADM

11330. MAR03199_EXP_1, EC 4.2.1.17
   (2E)-heptenoyl-CoA + H2O → 3-hydroxyheptanoyl-CoA  (mitochondria)
   Genes: HADHA

11331. MAR03200, EC 1.1.1.35, 1.1.1.211
   3-hydroxyheptanoyl-CoA + NAD+ → 3-oxoheptanoyl-CoA + H+ + NADH  (mitochondria)
   Genes: HSD17B10 and HADHA and HADH

11332. MAR03201, EC 2.3.1.16, 1.1.1.211
   3-oxoheptanoyl-CoA + CoA → acetyl-CoA + pentanoyl-CoA  (mitochondria)
   Genes: HADHA and HADHB and ACAA2

11333. MAR03202, EC 1.3.8.5
   FAD + pentanoyl-CoA → (2E)-pentenoyl-CoA + FADH2  (mitochondria)
   Genes: ACADSB

11334. MAR03203, EC 4.2.1.17
   (2E)-pentenoyl-CoA + H2O → 3-hydroxypentanoyl-CoA  (mitochondria)
   Genes: ECHS1

11335. MAR03204, EC 1.1.1.35, 1.1.1.211
   3-hydroxypentanoyl-CoA + NAD+ → 3-oxopentanoyl-CoA + H+ + NADH  (mitochondria)
   Genes: HSD17B10 and HADHA and HADH

11336. acetyl-CoA:propanoyl-CoA 2-C-acetyltransferase, EC 2.3.1.16, 1.1.1.211
   3-oxopentanoyl-CoA + CoA → acetyl-CoA + propanoyl-CoA  (mitochondria)
   Genes: HADHA and HADHB and ACAA2

11337. Fatty Acid Beta Oxidation (C5->C3), Mitochondrial
   CoA + FAD + H2O + NAD+ + pentanoyl-CoA → acetyl-CoA + FADH2 + H+ + NADH + propanoyl-CoA  (mitochondria)
   Genes: ACADS and ECHS1 and HADH and ACAA2

11338. MAR03199_EXP_2, EC 4.2.1.17
   (2E)-heptenoyl-CoA + H2O → 3-hydroxyheptanoyl-CoA  (mitochondria)
   Genes: ECHS1

11339. MAR03198_EXP_2, EC 1.3.8.7, 1.3.99.-
   FAD + heptanoyl-CoA → (2E)-heptenoyl-CoA + FADH2  (mitochondria)
   Genes: ACAD9

11340. Fatty Acid Beta Oxidation (C7->C5), Mitochondrial
   CoA + FAD + H2O + heptanoyl-CoA + NAD+ → acetyl-CoA + FADH2 + H+ + NADH + pentanoyl-CoA  (mitochondria)
   Genes: ACADM and ECHS1 and HADH and ACAA2

11341. MAR03195_EXP_2, EC 4.2.1.17
   (2E)-nonenoyl-CoA + H2O → 3-hydroxynonanoyl-CoA  (mitochondria)
   Genes: ECHS1

11342. MAR03194_EXP_2, EC 1.3.8.7, 1.3.99.-
   FAD + nonanoyl-CoA → (2E)-nonenoyl-CoA + FADH2  (mitochondria)
   Genes: ACAD9

11343. Fatty Acid Beta Oxidation (C9->C7), Mitochondrial
   CoA + FAD + H2O + NAD+ + nonanoyl-CoA → acetyl-CoA + FADH2 + H+ + heptanoyl-CoA + NADH  (mitochondria)
   Genes: ACADM and ECHS1 and HADH and ACAA2

11344. MAR03191_EXP_2, EC 4.2.1.17
   (2E)-undecenoyl-CoA + H2O → 3-hydroxyundecanoyl-CoA  (mitochondria)
   Genes: ECHS1

11345. MAR03190_EXP_2, EC 1.3.8.7, 1.3.99.-
   FAD + undecanoyl-CoA → (2E)-undecenoyl-CoA + FADH2  (mitochondria)
   Genes: ACAD9

11346. Fatty Acid Beta Oxidation (C11->C9), Mitochondrial
   CoA + FAD + H2O + NAD+ + undecanoyl-CoA → acetyl-CoA + FADH2 + H+ + NADH + nonanoyl-CoA  (mitochondria)
   Genes: ACADM and ECHS1 and HADH and ACAA2

11347. MAR03186_EXP_2, EC 1.3.8.7, 1.3.8.8, 1.3.8.9, 1.3.99.-
   FAD + tridecanoyl-CoA → (2E)-tridecenoyl-CoA + FADH2  (mitochondria)
   Genes: ACADL

11348. MAR03186_EXP_3, EC 1.3.8.7, 1.3.8.8, 1.3.8.9, 1.3.99.-
   FAD + tridecanoyl-CoA → (2E)-tridecenoyl-CoA + FADH2  (mitochondria)
   Genes: ACADM

11349. MAR03186_EXP_4, EC 1.3.8.7, 1.3.8.8, 1.3.8.9, 1.3.99.-
   FAD + tridecanoyl-CoA → (2E)-tridecenoyl-CoA + FADH2  (mitochondria)
   Genes: ACAD9

11350. Fatty Acid Beta Oxidation (C13->C11), Mitochondrial
   CoA + FAD + H2O + NAD+ + tridecanoyl-CoA → acetyl-CoA + FADH2 + H+ + NADH + undecanoyl-CoA  (mitochondria)
   Genes: ACADVL and HADHA and HADHB

11351. MAR03182_EXP_2, EC 1.3.8.7, 1.3.8.8, 1.3.8.9, 1.3.99.-
   FAD + pentadecanoyl-CoA → (2E)-pentadecenoyl-CoA + FADH2  (mitochondria)
   Genes: ACADL

11352. MAR03182_EXP_3, EC 1.3.8.7, 1.3.8.8, 1.3.8.9, 1.3.99.-
   FAD + pentadecanoyl-CoA → (2E)-pentadecenoyl-CoA + FADH2  (mitochondria)
   Genes: ACADM

11353. MAR03182_EXP_4, EC 1.3.8.7, 1.3.8.8, 1.3.8.9, 1.3.99.-
   FAD + pentadecanoyl-CoA → (2E)-pentadecenoyl-CoA + FADH2  (mitochondria)
   Genes: ACAD9

11354. Fatty Acid Beta Oxidation (C15->C13), Mitochondrial
   CoA + FAD + H2O + NAD+ + pentadecanoyl-CoA → acetyl-CoA + FADH2 + H+ + NADH + tridecanoyl-CoA  (mitochondria)
   Genes: ACADVL and HADHA and HADHB

11355. MAR03178_EXP_2, EC 1.3.8.7, 1.3.8.8, 1.3.8.9, 1.3.99.-
   FAD + heptadecanoyl-CoA → (2E)-heptadecenoyl-CoA + FADH2  (mitochondria)
   Genes: ACADL

11356. MAR03178_EXP_3, EC 1.3.8.7, 1.3.8.8, 1.3.8.9, 1.3.99.-
   FAD + heptadecanoyl-CoA → (2E)-heptadecenoyl-CoA + FADH2  (mitochondria)
   Genes: ACADM

11357. MAR03178_EXP_4, EC 1.3.8.7, 1.3.8.8, 1.3.8.9, 1.3.99.-
   FAD + heptadecanoyl-CoA → (2E)-heptadecenoyl-CoA + FADH2  (mitochondria)
   Genes: ACAD9

11358. Fatty Acid Beta Oxidation (C17->C15), Mitochondrial
   CoA + FAD + H2O + heptadecanoyl-CoA + NAD+ → acetyl-CoA + FADH2 + H+ + NADH + pentadecanoyl-CoA  (mitochondria)
   Genes: ACADVL and HADHA and HADHB

11359. Dehydrogenation of Heptadecanoyl Coa, EC 1.3.8.8
   FAD + heptadecanoyl-CoA → FADH2 + Trans-Delta-2-Heptadecanoyl Coenzyme A  (mitochondria)
   Genes: ACADL

11360. Hydrolysis of Heptadecenoyl Coa, EC 3.1.2.2
   H2O + Trans-Delta-2-Heptadecanoyl Coenzyme A → CoA + H+ + Trans-Delta-2-Heptadecanoic Acid  (mitochondria)
   Genes: ACOT7

11361. Hydrolysis of Heptadecenoyl Coa, EC 3.1.2.2
   H2O + Trans-Delta-2-Heptadecanoyl Coenzyme A → CoA + H+ + Trans-Delta-2-Heptadecanoic Acid  (mitochondria)
   Genes: ACOT8

11362. Hydrolysis of Heptadecenoyl Coa, EC 3.1.2.2
   H2O + Trans-Delta-2-Heptadecanoyl Coenzyme A → CoA + H+ + Trans-Delta-2-Heptadecanoic Acid  (mitochondria)
   Genes: ACOT13

11363. Hydrolysis of Heptadecenoyl Coa, EC 3.1.2.2
   H2O + Trans-Delta-2-Heptadecanoyl Coenzyme A → CoA + H+ + Trans-Delta-2-Heptadecanoic Acid  (mitochondria)
   Genes: ACOT2

11364. MAR02650_EXP_1, EC 2.3.1.7
   (10Z)-heptadecenoyl-CoA + L-carnitine → CoA + heptadecenoylcarnitine(7)  (mitochondria)
   Genes: CRAT

11365. (reversible), EC 2.3.1.7
   CoA + heptadecenoylcarnitine(7) → (10Z)-heptadecenoyl-CoA + L-carnitine  (mitochondria)
   Genes: CRAT

11366. MAR02650_EXP_2, EC 2.3.1.7
   (10Z)-heptadecenoyl-CoA + L-carnitine → CoA + heptadecenoylcarnitine(7)  (mitochondria)
   Genes: CPT2

11367. (reversible), EC 2.3.1.7
   CoA + heptadecenoylcarnitine(7) → (10Z)-heptadecenoyl-CoA + L-carnitine  (mitochondria)
   Genes: CPT2

11368. MAR03396
   (10Z)-heptadecenoyl-CoA + 7 CoA + 6 FAD + 7 H2O + 7 NAD+ → 7 acetyl-CoA + 6 FADH2 + 7 H+ + 7 NADH + propanoyl-CoA  (mitochondria)

11369. MAR02653_EXP_1, EC 2.3.1.7
   9-heptadecenoyl-CoA + L-carnitine → CoA + heptadecenoylcarnitine(8)  (mitochondria)
   Genes: CRAT

11370. (reversible), EC 2.3.1.7
   CoA + heptadecenoylcarnitine(8) → 9-heptadecenoyl-CoA + L-carnitine  (mitochondria)
   Genes: CRAT

11371. MAR02653_EXP_2, EC 2.3.1.7
   9-heptadecenoyl-CoA + L-carnitine → CoA + heptadecenoylcarnitine(8)  (mitochondria)
   Genes: CPT2

11372. (reversible), EC 2.3.1.7
   CoA + heptadecenoylcarnitine(8) → 9-heptadecenoyl-CoA + L-carnitine  (mitochondria)
   Genes: CPT2

11373. MAR03397
   9-heptadecenoyl-CoA + 7 CoA + 6 FAD + 7 H2O + 7 NAD+ → 7 acetyl-CoA + 6 FADH2 + 7 H+ + 7 NADH + propanoyl-CoA  (mitochondria)

11374. (reversible), EC 2.3.1.7
   L-carnitine + stearoyl-CoA → CoA + stearoylcarnitine  (mitochondria)
   Genes: CRAT

11375. MAR02656_EXP_1, EC 2.3.1.7
   CoA + stearoylcarnitine → L-carnitine + stearoyl-CoA  (mitochondria)
   Genes: CRAT

11376. (reversible), EC 2.3.1.7
   L-carnitine + stearoyl-CoA → CoA + stearoylcarnitine  (mitochondria)
   Genes: CPT2

11377. MAR02656_EXP_2, EC 2.3.1.7
   CoA + stearoylcarnitine → L-carnitine + stearoyl-CoA  (mitochondria)
   Genes: CPT2

11378. MAR02659_EXP_1, EC 2.3.1.7
   (13Z)-octadecenoyl-CoA + L-carnitine → CoA + octadecenoylcarnitine(5)  (mitochondria)
   Genes: CRAT

11379. (reversible), EC 2.3.1.7
   CoA + octadecenoylcarnitine(5) → (13Z)-octadecenoyl-CoA + L-carnitine  (mitochondria)
   Genes: CRAT

11380. MAR02659_EXP_2, EC 2.3.1.7
   (13Z)-octadecenoyl-CoA + L-carnitine → CoA + octadecenoylcarnitine(5)  (mitochondria)
   Genes: CPT2

11381. (reversible), EC 2.3.1.7
   CoA + octadecenoylcarnitine(5) → (13Z)-octadecenoyl-CoA + L-carnitine  (mitochondria)
   Genes: CPT2

11382. MAR03406_EXP_1, EC 4.2.1.17, 1.1.1.35, 1.1.1.211, 1.3.8.7, 1.3.8.8, 1.3.8.9, 2.3.1.16
   (13Z)-octadecenoyl-CoA + 8 CoA + 7 FAD + 8 H2O + 8 NAD+ → 9 acetyl-CoA + 7 FADH2 + 8 H+ + 8 NADH  (mitochondria)
   Genes: ACAA1

11383. MAR03406_EXP_10, EC 4.2.1.17, 1.1.1.35, 1.1.1.211, 1.3.8.7, 1.3.8.8, 1.3.8.9, 2.3.1.16
   (13Z)-octadecenoyl-CoA + 8 CoA + 7 FAD + 8 H2O + 8 NAD+ → 9 acetyl-CoA + 7 FADH2 + 8 H+ + 8 NADH  (mitochondria)
   Genes: ACAA2

11384. MAR03406_EXP_11, EC 4.2.1.17, 1.1.1.35, 1.1.1.211, 1.3.8.7, 1.3.8.8, 1.3.8.9, 2.3.1.16
   (13Z)-octadecenoyl-CoA + 8 CoA + 7 FAD + 8 H2O + 8 NAD+ → 9 acetyl-CoA + 7 FADH2 + 8 H+ + 8 NADH  (mitochondria)
   Genes: ACAD9

11385. MAR03406_EXP_2, EC 4.2.1.17, 1.1.1.35, 1.1.1.211, 1.3.8.7, 1.3.8.8, 1.3.8.9, 2.3.1.16
   (13Z)-octadecenoyl-CoA + 8 CoA + 7 FAD + 8 H2O + 8 NAD+ → 9 acetyl-CoA + 7 FADH2 + 8 H+ + 8 NADH  (mitochondria)
   Genes: HSD17B10

11386. MAR03406_EXP_3, EC 4.2.1.17, 1.1.1.35, 1.1.1.211, 1.3.8.7, 1.3.8.8, 1.3.8.9, 2.3.1.16
   (13Z)-octadecenoyl-CoA + 8 CoA + 7 FAD + 8 H2O + 8 NAD+ → 9 acetyl-CoA + 7 FADH2 + 8 H+ + 8 NADH  (mitochondria)
   Genes: ACADVL

11387. MAR03406_EXP_4, EC 4.2.1.17, 1.1.1.35, 1.1.1.211, 1.3.8.7, 1.3.8.8, 1.3.8.9, 2.3.1.16
   (13Z)-octadecenoyl-CoA + 8 CoA + 7 FAD + 8 H2O + 8 NAD+ → 9 acetyl-CoA + 7 FADH2 + 8 H+ + 8 NADH  (mitochondria)
   Genes: HADHA

11388. MAR03406_EXP_5, EC 4.2.1.17, 1.1.1.35, 1.1.1.211, 1.3.8.7, 1.3.8.8, 1.3.8.9, 2.3.1.16
   (13Z)-octadecenoyl-CoA + 8 CoA + 7 FAD + 8 H2O + 8 NAD+ → 9 acetyl-CoA + 7 FADH2 + 8 H+ + 8 NADH  (mitochondria)
   Genes: ACADL

11389. MAR03406_EXP_6, EC 4.2.1.17, 1.1.1.35, 1.1.1.211, 1.3.8.7, 1.3.8.8, 1.3.8.9, 2.3.1.16
   (13Z)-octadecenoyl-CoA + 8 CoA + 7 FAD + 8 H2O + 8 NAD+ → 9 acetyl-CoA + 7 FADH2 + 8 H+ + 8 NADH  (mitochondria)
   Genes: ACADM

11390. MAR03406_EXP_7, EC 4.2.1.17, 1.1.1.35, 1.1.1.211, 1.3.8.7, 1.3.8.8, 1.3.8.9, 2.3.1.16
   (13Z)-octadecenoyl-CoA + 8 CoA + 7 FAD + 8 H2O + 8 NAD+ → 9 acetyl-CoA + 7 FADH2 + 8 H+ + 8 NADH  (mitochondria)
   Genes: ECHS1

11391. MAR03406_EXP_8, EC 4.2.1.17, 1.1.1.35, 1.1.1.211, 1.3.8.7, 1.3.8.8, 1.3.8.9, 2.3.1.16
   (13Z)-octadecenoyl-CoA + 8 CoA + 7 FAD + 8 H2O + 8 NAD+ → 9 acetyl-CoA + 7 FADH2 + 8 H+ + 8 NADH  (mitochondria)
   Genes: HADHB

11392. MAR03406_EXP_9, EC 4.2.1.17, 1.1.1.35, 1.1.1.211, 1.3.8.7, 1.3.8.8, 1.3.8.9, 2.3.1.16
   (13Z)-octadecenoyl-CoA + 8 CoA + 7 FAD + 8 H2O + 8 NAD+ → 9 acetyl-CoA + 7 FADH2 + 8 H+ + 8 NADH  (mitochondria)
   Genes: HADH

11393. (reversible), EC 2.3.1.7
   cis-vaccenoyl-CoA + L-carnitine → CoA + octadecenoylcarnitine(7)  (mitochondria)
   Genes: CRAT

11394. MAR02662_EXP_1, EC 2.3.1.7
   CoA + octadecenoylcarnitine(7) → cis-vaccenoyl-CoA + L-carnitine  (mitochondria)
   Genes: CRAT

11395. (reversible), EC 2.3.1.7
   cis-vaccenoyl-CoA + L-carnitine → CoA + octadecenoylcarnitine(7)  (mitochondria)
   Genes: CPT2

11396. MAR02662_EXP_2, EC 2.3.1.7
   CoA + octadecenoylcarnitine(7) → cis-vaccenoyl-CoA + L-carnitine  (mitochondria)
   Genes: CPT2

11397. MAR03244_EXP_1, EC 1.3.8.7, 1.3.8.8, 1.3.8.9, 1.3.99.-
   cis-vaccenoyl-CoA + FAD → FADH2 + trans,cis-octadeca-2,11-dienoyl-CoA  (mitochondria)
   Genes: ACADVL

11398. MAR03245, EC 4.2.1.17
   H2O + trans,cis-octadeca-2,11-dienoyl-CoA → (S)-3-hydroxy-11-cis-octadecenoyl-CoA  (mitochondria)
   Genes: HADHA

11399. MAR03246, EC 1.1.1.35, 1.1.1.211
   (S)-3-hydroxy-11-cis-octadecenoyl-CoA + NAD+ → 3-oxo-11-cis-octadecenoyl-CoA + H+ + NADH  (mitochondria)
   Genes: HSD17B10 and HADHA and HADH

11400. MAR03247, EC 2.3.1.16, 1.1.1.211
   3-oxo-11-cis-octadecenoyl-CoA + CoA → acetyl-CoA + palmitoleoyl-CoA  (mitochondria)
   Genes: HADHA and HADHB and ACAA2

11401. Beta Oxidation Fatty Acid, EC 4.2.1.74
   4 CoA + 3 FAD + 4 H2O + 4 NAD+ + palmitoleoyl-CoA → 4 acetyl-CoA + 3 FADH2 + 4 H+ + 4 NADH + octanoyl-CoA  (mitochondria)
   Genes: ACADM

11402. Beta Oxidation Fatty Acid, EC 4.2.1.74
   4 CoA + 3 FAD + 4 H2O + 4 NAD+ + palmitoleoyl-CoA → 4 acetyl-CoA + 3 FADH2 + 4 H+ + 4 NADH + octanoyl-CoA  (mitochondria)
   Genes: ACADS

11403. MAR03250_EXP_1, EC 1.3.8.7, 1.3.8.8, 1.3.8.9, 1.3.99.-
   FAD + palmitoleoyl-CoA → FADH2 + trans,cis-hexadeca-2,9-dienoyl-CoA  (mitochondria)
   Genes: ACADVL

11404. MAR03252, EC 4.2.1.17
   H2O + trans,cis-hexadeca-2,9-dienoyl-CoA → (S)-3-hydroxypalmitoleoyl-CoA  (mitochondria)
   Genes: HADHA

11405. MAR03254, EC 1.1.1.35, 1.1.1.211
   (S)-3-hydroxypalmitoleoyl-CoA + NAD+ → 3-oxopalmitoleoyl-CoA + H+ + NADH  (mitochondria)
   Genes: HSD17B10 and HADHA and HADH

11406. MAR03256, EC 2.3.1.16, 1.1.1.211
   3-oxopalmitoleoyl-CoA + CoA → (7Z)-tetradecenoyl-CoA + acetyl-CoA  (mitochondria)
   Genes: HADHA and HADHB and ACAA2

11407. MAR03250_EXP_2, EC 1.3.8.7, 1.3.8.8, 1.3.8.9, 1.3.99.-
   FAD + palmitoleoyl-CoA → FADH2 + trans,cis-hexadeca-2,9-dienoyl-CoA  (mitochondria)
   Genes: ACADL

11408. MAR03250_EXP_3, EC 1.3.8.7, 1.3.8.8, 1.3.8.9, 1.3.99.-
   FAD + palmitoleoyl-CoA → FADH2 + trans,cis-hexadeca-2,9-dienoyl-CoA  (mitochondria)
   Genes: ACADM

11409. MAR03250_EXP_4, EC 1.3.8.7, 1.3.8.8, 1.3.8.9, 1.3.99.-
   FAD + palmitoleoyl-CoA → FADH2 + trans,cis-hexadeca-2,9-dienoyl-CoA  (mitochondria)
   Genes: ACAD9

11410. Fatty Acid Beta Oxidation (C16:1->C14:1), Mitochondrial
   CoA + FAD + H2O + NAD+ + palmitoleoyl-CoA → acetyl-CoA + FADH2 + H+ + NADH + 7-Tetradecenoyl Coenzyme A  (mitochondria)
   Genes: ACADVL and HADHA and HADHB

11411. Fatty Acid Beta Oxidation (C14:1->C12:1), Mitochondrial
   CoA + FAD + H2O + NAD+ + 7-Tetradecenoyl Coenzyme A → acetyl-CoA + FADH2 + H+ + NADH + 5-Dodecenoyl Coenzyme A  (mitochondria)
   Genes: ACADVL and HADHA and HADHB

11412. Fatty Acid Beta Oxidation (C12:1->C10:1), Mitochondrial
   CoA + FAD + H2O + NAD+ + 5-Dodecenoyl Coenzyme A → acetyl-CoA + FADH2 + H+ + NADH + trans-3-decenoyl-CoA  (mitochondria)
   Genes: ACADM and ECHS1 and HADH and ACAA2

11413. Fatty Acid Beta Oxidation (C14:1->C14:1Oh), Mitochondrial
   FAD + H2O + 7-Tetradecenoyl Coenzyme A → FADH2 + 3-Hydroxy Tetradecenoyl-7 Coenzyme A  (mitochondria)
   Genes: ACADVL and HADHA

11414. Production of 3-Hydroxyhexadecenoylcoa
   FAD + H2O + palmitoleoyl-CoA → FADH2 + 3-Hydroxyhexadecenoyl Coenzyme A  (mitochondria)
   Genes: ACADVL and HADHA

11415. MAR03244_EXP_2, EC 1.3.8.7, 1.3.8.8, 1.3.8.9, 1.3.99.-
   cis-vaccenoyl-CoA + FAD → FADH2 + trans,cis-octadeca-2,11-dienoyl-CoA  (mitochondria)
   Genes: ACADL

11416. MAR03244_EXP_3, EC 1.3.8.7, 1.3.8.8, 1.3.8.9, 1.3.99.-
   cis-vaccenoyl-CoA + FAD → FADH2 + trans,cis-octadeca-2,11-dienoyl-CoA  (mitochondria)
   Genes: ACADM

11417. MAR03244_EXP_4, EC 1.3.8.7, 1.3.8.8, 1.3.8.9, 1.3.99.-
   cis-vaccenoyl-CoA + FAD → FADH2 + trans,cis-octadeca-2,11-dienoyl-CoA  (mitochondria)
   Genes: ACAD9

11418. (reversible), EC 2.3.1.7
   L-carnitine + oleoyl-CoA → CoA + L-oleoylcarnitine  (mitochondria)
   Genes: CRAT

11419. MAR02665_EXP_1, EC 2.3.1.7
   CoA + L-oleoylcarnitine → L-carnitine + oleoyl-CoA  (mitochondria)
   Genes: CRAT

11420. (reversible), EC 2.3.1.7
   L-carnitine + oleoyl-CoA → CoA + L-oleoylcarnitine  (mitochondria)
   Genes: CPT2

11421. MAR02665_EXP_2, EC 2.3.1.7
   CoA + L-oleoylcarnitine → L-carnitine + oleoyl-CoA  (mitochondria)
   Genes: CPT2

11422. MAR02668_EXP_1, EC 2.3.1.7
   (9E)-octadecenoyl-CoA + L-carnitine → (9E)-octadecenoylcarnitine + CoA  (mitochondria)
   Genes: CRAT

11423. (reversible), EC 2.3.1.7
   (9E)-octadecenoylcarnitine + CoA → (9E)-octadecenoyl-CoA + L-carnitine  (mitochondria)
   Genes: CRAT

11424. MAR02668_EXP_2, EC 2.3.1.7
   (9E)-octadecenoyl-CoA + L-carnitine → (9E)-octadecenoylcarnitine + CoA  (mitochondria)
   Genes: CPT2

11425. (reversible), EC 2.3.1.7
   (9E)-octadecenoylcarnitine + CoA → (9E)-octadecenoyl-CoA + L-carnitine  (mitochondria)
   Genes: CPT2

11426. MAR03407_EXP_1, EC 4.2.1.17, 1.1.1.35, 1.1.1.211, 1.3.8.7, 1.3.8.8, 1.3.8.9, 2.3.1.16
   (9E)-octadecenoyl-CoA + 8 CoA + 7 FAD + 8 H2O + 8 NAD+ → 9 acetyl-CoA + 7 FADH2 + 8 H+ + 8 NADH  (mitochondria)
   Genes: ACAA1

11427. MAR03407_EXP_10, EC 4.2.1.17, 1.1.1.35, 1.1.1.211, 1.3.8.7, 1.3.8.8, 1.3.8.9, 2.3.1.16
   (9E)-octadecenoyl-CoA + 8 CoA + 7 FAD + 8 H2O + 8 NAD+ → 9 acetyl-CoA + 7 FADH2 + 8 H+ + 8 NADH  (mitochondria)
   Genes: ACAA2

11428. MAR03407_EXP_11, EC 4.2.1.17, 1.1.1.35, 1.1.1.211, 1.3.8.7, 1.3.8.8, 1.3.8.9, 2.3.1.16
   (9E)-octadecenoyl-CoA + 8 CoA + 7 FAD + 8 H2O + 8 NAD+ → 9 acetyl-CoA + 7 FADH2 + 8 H+ + 8 NADH  (mitochondria)
   Genes: ACAD9

11429. MAR03407_EXP_2, EC 4.2.1.17, 1.1.1.35, 1.1.1.211, 1.3.8.7, 1.3.8.8, 1.3.8.9, 2.3.1.16
   (9E)-octadecenoyl-CoA + 8 CoA + 7 FAD + 8 H2O + 8 NAD+ → 9 acetyl-CoA + 7 FADH2 + 8 H+ + 8 NADH  (mitochondria)
   Genes: HSD17B10

11430. MAR03407_EXP_3, EC 4.2.1.17, 1.1.1.35, 1.1.1.211, 1.3.8.7, 1.3.8.8, 1.3.8.9, 2.3.1.16
   (9E)-octadecenoyl-CoA + 8 CoA + 7 FAD + 8 H2O + 8 NAD+ → 9 acetyl-CoA + 7 FADH2 + 8 H+ + 8 NADH  (mitochondria)
   Genes: ACADVL

11431. MAR03407_EXP_4, EC 4.2.1.17, 1.1.1.35, 1.1.1.211, 1.3.8.7, 1.3.8.8, 1.3.8.9, 2.3.1.16
   (9E)-octadecenoyl-CoA + 8 CoA + 7 FAD + 8 H2O + 8 NAD+ → 9 acetyl-CoA + 7 FADH2 + 8 H+ + 8 NADH  (mitochondria)
   Genes: HADHA

11432. MAR03407_EXP_5, EC 4.2.1.17, 1.1.1.35, 1.1.1.211, 1.3.8.7, 1.3.8.8, 1.3.8.9, 2.3.1.16
   (9E)-octadecenoyl-CoA + 8 CoA + 7 FAD + 8 H2O + 8 NAD+ → 9 acetyl-CoA + 7 FADH2 + 8 H+ + 8 NADH  (mitochondria)
   Genes: ACADL

11433. MAR03407_EXP_6, EC 4.2.1.17, 1.1.1.35, 1.1.1.211, 1.3.8.7, 1.3.8.8, 1.3.8.9, 2.3.1.16
   (9E)-octadecenoyl-CoA + 8 CoA + 7 FAD + 8 H2O + 8 NAD+ → 9 acetyl-CoA + 7 FADH2 + 8 H+ + 8 NADH  (mitochondria)
   Genes: ACADM

11434. MAR03407_EXP_7, EC 4.2.1.17, 1.1.1.35, 1.1.1.211, 1.3.8.7, 1.3.8.8, 1.3.8.9, 2.3.1.16
   (9E)-octadecenoyl-CoA + 8 CoA + 7 FAD + 8 H2O + 8 NAD+ → 9 acetyl-CoA + 7 FADH2 + 8 H+ + 8 NADH  (mitochondria)
   Genes: ECHS1

11435. MAR03407_EXP_8, EC 4.2.1.17, 1.1.1.35, 1.1.1.211, 1.3.8.7, 1.3.8.8, 1.3.8.9, 2.3.1.16
   (9E)-octadecenoyl-CoA + 8 CoA + 7 FAD + 8 H2O + 8 NAD+ → 9 acetyl-CoA + 7 FADH2 + 8 H+ + 8 NADH  (mitochondria)
   Genes: HADHB

11436. MAR03407_EXP_9, EC 4.2.1.17, 1.1.1.35, 1.1.1.211, 1.3.8.7, 1.3.8.8, 1.3.8.9, 2.3.1.16
   (9E)-octadecenoyl-CoA + 8 CoA + 7 FAD + 8 H2O + 8 NAD+ → 9 acetyl-CoA + 7 FADH2 + 8 H+ + 8 NADH  (mitochondria)
   Genes: HADH

11437. MAR02671_EXP_1, EC 2.3.1.7
   (7Z)-octadecenoyl-CoA + L-carnitine → CoA + octadecenoylcarnitine(11)  (mitochondria)
   Genes: CRAT

11438. (reversible), EC 2.3.1.7
   CoA + octadecenoylcarnitine(11) → (7Z)-octadecenoyl-CoA + L-carnitine  (mitochondria)
   Genes: CRAT

11439. MAR02671_EXP_2, EC 2.3.1.7
   (7Z)-octadecenoyl-CoA + L-carnitine → CoA + octadecenoylcarnitine(11)  (mitochondria)
   Genes: CPT2

11440. (reversible), EC 2.3.1.7
   CoA + octadecenoylcarnitine(11) → (7Z)-octadecenoyl-CoA + L-carnitine  (mitochondria)
   Genes: CPT2

11441. MAR03408_EXP_1, EC 4.2.1.17, 1.1.1.35, 1.1.1.211, 1.3.8.7, 1.3.8.8, 1.3.8.9, 2.3.1.16
   (7Z)-octadecenoyl-CoA + 8 CoA + 7 FAD + 8 H2O + 8 NAD+ → 9 acetyl-CoA + 7 FADH2 + 8 H+ + 8 NADH  (mitochondria)
   Genes: ACAA1

11442. MAR03408_EXP_10, EC 4.2.1.17, 1.1.1.35, 1.1.1.211, 1.3.8.7, 1.3.8.8, 1.3.8.9, 2.3.1.16
   (7Z)-octadecenoyl-CoA + 8 CoA + 7 FAD + 8 H2O + 8 NAD+ → 9 acetyl-CoA + 7 FADH2 + 8 H+ + 8 NADH  (mitochondria)
   Genes: ACAA2

11443. MAR03408_EXP_11, EC 4.2.1.17, 1.1.1.35, 1.1.1.211, 1.3.8.7, 1.3.8.8, 1.3.8.9, 2.3.1.16
   (7Z)-octadecenoyl-CoA + 8 CoA + 7 FAD + 8 H2O + 8 NAD+ → 9 acetyl-CoA + 7 FADH2 + 8 H+ + 8 NADH  (mitochondria)
   Genes: ACAD9

11444. MAR03408_EXP_2, EC 4.2.1.17, 1.1.1.35, 1.1.1.211, 1.3.8.7, 1.3.8.8, 1.3.8.9, 2.3.1.16
   (7Z)-octadecenoyl-CoA + 8 CoA + 7 FAD + 8 H2O + 8 NAD+ → 9 acetyl-CoA + 7 FADH2 + 8 H+ + 8 NADH  (mitochondria)
   Genes: HSD17B10

11445. MAR03408_EXP_3, EC 4.2.1.17, 1.1.1.35, 1.1.1.211, 1.3.8.7, 1.3.8.8, 1.3.8.9, 2.3.1.16
   (7Z)-octadecenoyl-CoA + 8 CoA + 7 FAD + 8 H2O + 8 NAD+ → 9 acetyl-CoA + 7 FADH2 + 8 H+ + 8 NADH  (mitochondria)
   Genes: ACADVL

11446. MAR03408_EXP_4, EC 4.2.1.17, 1.1.1.35, 1.1.1.211, 1.3.8.7, 1.3.8.8, 1.3.8.9, 2.3.1.16
   (7Z)-octadecenoyl-CoA + 8 CoA + 7 FAD + 8 H2O + 8 NAD+ → 9 acetyl-CoA + 7 FADH2 + 8 H+ + 8 NADH  (mitochondria)
   Genes: HADHA

11447. MAR03408_EXP_5, EC 4.2.1.17, 1.1.1.35, 1.1.1.211, 1.3.8.7, 1.3.8.8, 1.3.8.9, 2.3.1.16
   (7Z)-octadecenoyl-CoA + 8 CoA + 7 FAD + 8 H2O + 8 NAD+ → 9 acetyl-CoA + 7 FADH2 + 8 H+ + 8 NADH  (mitochondria)
   Genes: ACADL

11448. MAR03408_EXP_6, EC 4.2.1.17, 1.1.1.35, 1.1.1.211, 1.3.8.7, 1.3.8.8, 1.3.8.9, 2.3.1.16
   (7Z)-octadecenoyl-CoA + 8 CoA + 7 FAD + 8 H2O + 8 NAD+ → 9 acetyl-CoA + 7 FADH2 + 8 H+ + 8 NADH  (mitochondria)
   Genes: ACADM